# Bacterial secretion system - Helicobacter pylori P12
KEGG pathway hpp03070
Organism: Helicobacter pylori P12 (Prokaryotes > Bacteria > Campylobacterota > Helicobacter)
The steps and any description are KEGG's general ones. This genome's genes are matched to them by orthology.
Class: Environmental Information Processing > Membrane transport

[Genes]
* hefA (HPP12_0613): outer-membrane protein of the HefABC efflux system HefA [K12340]
* HPP12_1467: outer membrane efflux protein [K12340]
* secD (HPP12_1534): protein-export membrane protein SecD [K03072]
* secF (HPP12_1535): protein-export membrane protein SecF [K03074]
* secE (HPP12_1169): preprotein translocase subunit SecE [K03073]
* secG (HPP12_1221): preprotein translocase subunit SecG [K03075]
* secY (HPP12_1265): preprotein translocase SecY subunit [K03076]
* yajC (HPP12_1533): preprotein translocase YajC subunit [K03210]
* yidC (HPP12_1427): inner membrane protein translocase component [K03217]
* secA (HPP12_0794): preprotein translocase SecA subunit [K03070; EC 7.4.2.8]
* ftsY (HPP12_0773): cell division protein FtsY [K03110]
* ffh (HPP12_1118): signal recognition particle protein [K03106; EC 3.6.5.4]
* tatA (HPP12_0317): sec-independent protein translocase protein [K03116]
* tatC (HPP12_0384): sec-independent protein translocase subunit [K03117]
* tatB (HPP12_0383): sec-independent protein translocase subunit [K03118]
* vacA (HPP12_0884): vacuolating cytotoxin VacA [K11028]
* virB11-2 (HPP12_0532): cag pathogenicity island protein Alpha [K03196; EC 7.4.2.8]
